Lactobacillus gasseri 2016 (Tjmoutinho/Lactobacillus): Starch and sucrose metabolism
Organism: Lactobacillus gasseri 2016
10 reactions and 10 genes.
The model file names no subsystems; reactions are grouped by the subsystem or pathway that their identifiers have in BiGG, VMH, KEGG or MetaCyc, so a group may be only a fragment of its pathway.

1. alpha,alpha-Trehalose:orthophosphate beta-D-glucosyltransferase (rxn01966_c), EC 2.4.1.64
   Phosphate + TRHL ⇌ D-Glucose + beta-D-Glucose 1-phosphate  (cytosol)
   Genes: 1346615_._3_._peg_._846

2. Maltose:phosphate 1-beta-D-glucosyltransferase (rxn01132_c), EC 2.4.1.8
   Phosphate + Maltose ⇌ D-Glucose + beta-D-Glucose 1-phosphate  (cytosol)
   Genes: 1346615_._3_._peg_._846

3. alpha,alpha-Trehalose-6-phosphate phosphoglucohydrolase (rxn00606_c), EC 3.2.1.122, 3.2.1.93
   H2O + Trehalose 6-phosphate ⇌ D-Glucose + D-glucose-6-phosphate  (cytosol)
   Genes: 1346615_._3_._peg_._1145 or 1346615_._3_._peg_._1160 or 1346615_._3_._peg_._1161

4. Maltodextrin glucosidase (maltotriose) (rxn05746_c), EC 2.4.1.8, 3.2.1.20
   H2O + Amylotriose ⇌ D-Glucose + Maltose  (cytosol)
   Genes: 1346615_._3_._peg_._844

5. alpha,alpha-Trehalose glucohydrolase (rxn00007_c), EC 3.2.1.28
   H2O + TRHL ⇌ 2 D-Glucose  (cytosol)
   Genes: 1346615_._3_._peg_._269

6. maltose glucohydrolase (rxn00022_c), EC 3.2.1.20
   H2O + Maltose → 2 D-Glucose  (cytosol)
   Genes: 1346615_._3_._peg_._844 or 1346615_._3_._peg_._1265

7. beta-D-Glucose 1-phosphate 1,6-phosphomutase (rxn01967_c), EC 5.4.2.6
   beta-D-Glucose 1-phosphate ⇌ beta-D-Glucose 6-phosphate  (cytosol)
   Genes: 1346615_._3_._peg_._847 or 1346615_._3_._peg_._847

8. cellobiose glucohydrolase (rxn00020_c), EC 3.2.1.21
   H2O + CELB → 2 beta-D-Glucose  (cytosol)
   Genes: 1346615_._3_._peg_._1024

9. 3-phospho-D-glyceroyl-phosphate:alpha-D-glucose-1-phosphate 6-phosphotransferase (rxn01215_c), EC 2.7.1.106
   H+ + Glucose-1-phosphate + 1,3-Bisphospho-D-glycerate ⇌ 3-Phosphoglycerate + alpha-D-glucose-1,6-biphosphate  (cytosol)
   Genes: 1346615_._3_._peg_._190

10. cellobiose glucohydrolase (rxn00222_c), EC 3.2.1.21, 3.2.1.74
   H2O + CELB → 2 D-Glucose  (cytosol)
   Genes: 1346615_._3_._peg_._1024

Genes: 1346615_._3_._peg_._844, 1346615_._3_._peg_._1265, 1346615_._3_._peg_._846, 1346615_._3_._peg_._1024, 1346615_._3_._peg_._190, 1346615_._3_._peg_._847, 1346615_._3_._peg_._1145, 1346615_._3_._peg_._1160, 1346615_._3_._peg_._1161, 1346615_._3_._peg_._269